Path2Models BMID000000142563: Biosynthesis of ansamycins
Organism: Staphylococcus warneri (strain SG1)
1 reaction and 1 gene.
The model assigns no subsystems; reactions are grouped by the KEGG pathway of their KEGG reaction, so a group may be only a fragment of its pathway. Arrows are two-way because the pipeline did not curate directions.

- sedoheptulose 7-phosphate(2-) + 1-deoxy-1-imino-D-erythrose 4-phosphate <-> 3-amino-3-deoxy-D-fructose 6-phosphate + D-ribose 5-phosphate in the intracellular. sedoheptulose-7-phosphate:D-glyceraldehyde-3-phosphate glycolaldehydetransferase (EC 2.2.1.-, 2.2.1.1), encoded by A284_06920. KEGG R06590.